Biosynthesis of secondary metabolites - Methylobacterium organophilum (part 2 of 3)
KEGG pathway mog01110
Organism: Methylobacterium organophilum (Prokaryotes > Bacteria > Alphaproteobacteria > Methylobacterium)
Derived from the reference map by orthology, which does not show that the pathway is active here.

## Ubiquinone biosynthesis, prokaryotes, chorismate (+ polyprenyl-PP) => ubiquinol (module M00117, partly present)
3. 4-Hydroxy-3-polyprenylbenzoate <=> 2-Polyprenylphenol. Reaction R04985. No gene is listed for this step.
4. 2-Polyprenylphenol <=> 2-Polyprenyl-6-hydroxyphenol. Reaction R08768. No gene is listed for this step.
5. 2-Polyprenyl-6-hydroxyphenol <=> 2-Polyprenyl-6-methoxyphenol. 2-Polyprenyl-6-hydroxyphenol + S-Adenosyl-L-methionine <=> 2-Polyprenyl-6-methoxyphenol + S-Adenosyl-L-homocysteine (R08769, EC 2.1.1.222). Catalysed by 2-polyprenyl-6-hydroxyphenyl methylase / 3-demethylubiquinone-9 3-methyltransferase: ubiG (MMB17_21980).
6. 2-Polyprenyl-6-methoxyphenol <=> 2-Methoxy-6-all-trans-polyprenyl-1,4-benzoquinol. 2-Polyprenyl-6-methoxyphenol + Oxygen <=> 2-Methoxy-6-all-trans-polyprenyl-1,4-benzoquinol + H2O (R12658, EC 1.14.13.-). Catalysed by 2-octaprenyl-6-methoxyphenol hydroxylase: MMB17_19720, MMB17_23150.
7. 2-Methoxy-6-all-trans-polyprenyl-1,4-benzoquinol <=> 5-Methoxy-2-methyl-3-(all-trans-polyprenyl)benzene-1,4-diol. S-Adenosyl-L-methionine + 2-Methoxy-6-all-trans-polyprenyl-1,4-benzoquinol <=> S-Adenosyl-L-homocysteine + 5-Methoxy-2-methyl-3-(all-trans-polyprenyl)benzene-1,4-diol (R09737, EC 2.1.1.201). Catalysed by demethylmenaquinone methyltransferase / 2-methoxy-6-polyprenyl-1,4-benzoquinol methylase: ubiE (MMB17_01255).
8. 5-Methoxy-2-methyl-3-(all-trans-polyprenyl)benzene-1,4-diol <=> 3-Demethylubiquinol. Reaction R12067. No gene is listed for this step.
9. 3-Demethylubiquinol <=> Ubiquinol. S-Adenosyl-L-methionine + 3-Demethylubiquinol <=> S-Adenosyl-L-homocysteine + Ubiquinol (R12657, EC 2.1.1.64). Catalysed by 2-polyprenyl-6-hydroxyphenyl methylase / 3-demethylubiquinone-9 3-methyltransferase: ubiG.

## Ornithine-ammonia cycle (module M00978, partly present)
1. Ammonia <=> L-Glutamine. ATP + L-Glutamate + Ammonia <=> ADP + Orthophosphate + L-Glutamine (R00253, EC 6.3.1.2). Catalysed by glutamine synthetase: glnT (MMB17_17475), MMB17_23620, glnA (MMB17_23625).
2. L-Glutamine <=> Carbamoyl phosphate. 2 ATP + L-Glutamine + HCO3- + H2O <=> 2 ADP + Orthophosphate + L-Glutamate + Carbamoyl phosphate (R00575, EC 6.3.5.5). Catalysed by carbamoyl-phosphate synthase large subunit: carB (MMB17_02685); carbamoyl-phosphate synthase small subunit: carA (MMB17_02670).
3. Carbamoyl phosphate <=> L-Citrulline. Carbamoyl phosphate + L-Ornithine <=> Orthophosphate + L-Citrulline (R01398, EC 2.1.3.3). Catalysed by ornithine carbamoyltransferase: argF (MMB17_00280).
4. L-Citrulline <=> N-(L-Arginino)succinate. ATP + L-Citrulline + L-Aspartate <=> AMP + Diphosphate + N-(L-Arginino)succinate (R01954, EC 6.3.4.5). Catalysed by argininosuccinate synthase: MMB17_24715.
5. N-(L-Arginino)succinate <=> L-Arginine. N-(L-Arginino)succinate <=> Fumarate + L-Arginine (R01086, EC 4.3.2.1). Catalysed by argininosuccinate lyase: argH (MMB17_01650).
6. L-Arginine <=> CO2 + Ammonia. Reaction R13308. No gene is listed for this step.

## Glyoxylate cycle (module M00012, partly present)
1. Acetyl-CoA + Oxaloacetate <=> Citrate. Citrate + CoA <=> Acetyl-CoA + H2O + Oxaloacetate (R00351, EC 2.3.3.1). Catalysed by citrate synthase: gltA (MMB17_10260).
2. Citrate <=> cis-Aconitate. Citrate <=> cis-Aconitate + H2O (R01325, EC 4.2.1.3). Catalysed by aconitate hydratase: acnA (MMB17_16470).
3. cis-Aconitate <=> Isocitrate. Isocitrate <=> cis-Aconitate + H2O (R01900, EC 4.2.1.3). Catalysed by aconitate hydratase: acnA.
4. Isocitrate <=> Glyoxylate. Reaction R00479. No gene is listed for this step.
5. Acetyl-CoA + Glyoxylate => (S)-Malate. Reaction R00472 or R00473 then R10612. No gene is listed for this step.
6. (S)-Malate <=> Oxaloacetate. (S)-Malate + NAD+ <=> Oxaloacetate + NADH + H+ (R00342, EC 1.1.1.37). Catalysed by malate dehydrogenase: mdh (MMB17_20315).

## Pantothenate biosynthesis, valine/L-aspartate => pantothenate (module M00119, partly present)
1. L-Valine <=> 3-Methyl-2-oxobutanoic acid. Reaction R01214 (MMB17_12325, MMB17_15875), as in step 5 of module M00019.
2. 3-Methyl-2-oxobutanoic acid <=> 2-Dehydropantoate. 5,10-Methylenetetrahydrofolate + 3-Methyl-2-oxobutanoic acid + H2O <=> Tetrahydrofolate + 2-Dehydropantoate (R01226, EC 2.1.2.11). Catalysed by 3-methyl-2-oxobutanoate hydroxymethyltransferase: panB (MMB17_12870).
3. 2-Dehydropantoate <=> (R)-Pantoate. (R)-Pantoate + NADP+ <=> 2-Dehydropantoate + NADPH + H+ (R02472, EC 1.1.1.169). Catalysed by 2-dehydropantoate 2-reductase: MMB17_05035, panE (MMB17_07885).
4. New starting compound: L-Aspartate <=> beta-Alanine. Reaction R00489. No gene is listed for this step.
5. (R)-Pantoate + beta-Alanine <=> Pantothenate. ATP + (R)-Pantoate + beta-Alanine <=> AMP + Diphosphate + Pantothenate (R02473, EC 6.3.2.1). Catalysed by pantoate--beta-alanine ligase: panC (MMB17_23975).

## Trehalose biosynthesis, D-glucose-1P => trehalose (module M00565, partly present)
1. D-Glucose 1-phosphate <=> ADP-glucose. Reaction R00948. No gene is listed for this step.
2. ADP-glucose <=> Amylose. ADP-glucose + Amylose <=> ADP + Amylose (R02421, EC 2.4.1.21). Catalysed by starch synthase: glgA (MMB17_15850).
3. Amylose <=> Starch (R02110, EC 2.4.1.18). Catalysed by 1,4-alpha-glucan branching enzyme: glgB (MMB17_07755).
4. Starch <=> Maltodextrin. Starch + n H2O <=> (n+1) Maltodextrin (R11261, EC 3.2.1.68). Catalysed by isoamylase: glgX (MMB17_01715), glgX (MMB17_04095).
5. Maltodextrin <=> 1-alpha-D-[(1->4)-alpha-D-Glucosyl](n-1)-alpha-D-glucopyranoside. Reaction R01824. No gene is listed for this step.
6. 1-alpha-D-[(1->4)-alpha-D-Glucosyl](n-1)-alpha-D-glucopyranoside <=> alpha,alpha-Trehalose. 1-alpha-D-[(1->4)-alpha-D-Glucosyl](n-1)-alpha-D-glucopyranoside + H2O <=> alpha,alpha-Trehalose + Maltodextrin (R11256, EC 3.2.1.141). Catalysed by maltooligosyltrehalose trehalohydrolase: treZ (MMB17_07735).

## Phenylalanine biosynthesis, chorismate => phenylpyruvate => phenylalanine (module M00024, partly present)
1. Chorismate <=> Prephenate (R01715, EC 5.4.99.5). Catalysed by chorismate mutase: MMB17_20785.
2. Prephenate <=> Phenylpyruvate. Prephenate <=> Phenylpyruvate + H2O + CO2 (R01373, EC 4.2.1.51). Catalysed by prephenate dehydratase: MMB17_12610.
3. Phenylpyruvate <=> L-Phenylalanine. L-Phenylalanine + 2-Oxoglutarate <=> Phenylpyruvate + L-Glutamate (R00694, EC 2.6.1.1, 2.6.1.9). Catalysed by aspartate aminotransferase: MMB17_07960; histidinol-phosphate aminotransferase: MMB17_02395.

## C10-C20 isoprenoid biosynthesis, bacteria (module M00364, partly present)
1. Dimethylallyl diphosphate + Isopentenyl diphosphate <=> Geranyl diphosphate. Dimethylallyl diphosphate + Isopentenyl diphosphate <=> Diphosphate + Geranyl diphosphate (R01658, EC 2.5.1.1). Catalysed by farnesyl diphosphate synthase: MMB17_24695; geranylgeranyl diphosphate synthase, type II: MMB17_23900.
2. Geranyl diphosphate + Isopentenyl diphosphate <=> trans,trans-Farnesyl diphosphate. Geranyl diphosphate + Isopentenyl diphosphate <=> Diphosphate + trans,trans-Farnesyl diphosphate (R02003, EC 2.5.1.10). Catalysed by farnesyl diphosphate synthase: MMB17_24695; geranylgeranyl diphosphate synthase, type II: MMB17_23900.
3. trans,trans-Farnesyl diphosphate + Isopentenyl diphosphate <=> Geranylgeranyl diphosphate. trans,trans-Farnesyl diphosphate + Isopentenyl diphosphate <=> Diphosphate + Geranylgeranyl diphosphate (R02061, EC 2.5.1.29). Catalysed by geranylgeranyl diphosphate synthase, type II: MMB17_23900.

## Further reactions
  Acetyl-CoA <=> Acetoacetyl-CoA. 2 Acetyl-CoA <=> CoA + Acetoacetyl-CoA (R00238, EC 2.3.1.9). Catalysed by acetyl-CoA C-acetyltransferase: MMB17_06430, MMB17_11670.
  (5S,6S)-6-Amino-5-hydroxycyclohexa-1,3-diene-1-carboxylate <=> (1R,6S)-6-Amino-5-oxocyclohex-2-ene-1-carboxylate (R09707, EC 5.3.3.17). Catalysed by trans-2,3-dihydro-3-hydroxyanthranilate isomerase: MMB17_13320.
  Demethylmenaquinol <=> Menaquinol. Demethylmenaquinol + S-Adenosyl-L-methionine <=> Menaquinol + S-Adenosyl-L-homocysteine (R09736, EC 2.1.1.163). Catalysed by demethylmenaquinone methyltransferase / 2-methoxy-6-polyprenyl-1,4-benzoquinol methylase: ubiE.
  D-Fructose 6-phosphate <=> D-Mannose 6-phosphate. D-Mannose 6-phosphate <=> D-Fructose 6-phosphate (R00772, EC 5.3.1.8). Catalysed by mannose-1-phosphate guanylyltransferase / mannose-6-phosphate isomerase: MMB17_12955.
  D-Mannose 6-phosphate <=> D-Mannose 1-phosphate (R01818, EC 5.4.2.8). Catalysed by phosphomannomutase / phosphoglucomutase: MMB17_06840.
  D-Mannose 1-phosphate <=> GDP-mannose. GTP + D-Mannose 1-phosphate <=> Diphosphate + GDP-mannose (R00885, EC 2.7.7.13). Catalysed by mannose-1-phosphate guanylyltransferase / mannose-6-phosphate isomerase: MMB17_12955.
  Glycine <=> 5-Aminolevulinate. Succinyl-CoA + Glycine <=> 5-Aminolevulinate + CoA + CO2 (R00830, EC 2.3.1.37). Catalysed by 5-aminolevulinate synthase: hemA (MMB17_06865), hemA (MMB17_13915).
  Anthraniloyl-CoA <=> 2-Methylquinolin-4-ol. Anthraniloyl-CoA + 2 Malonyl-CoA <=> 2-Methylquinolin-4-ol + 3 CO2 + 3 CoA (R12049, EC 2.3.1.-). Catalysed by acyl carrier protein: MMB17_17720, MMB17_24615.
  Indoleglycerol phosphate <=> Indole. Indoleglycerol phosphate <=> Indole + D-Glyceraldehyde 3-phosphate (R02340, EC 4.2.1.20). Catalysed by tryptophan synthase alpha chain: trpA; tryptophan synthase beta chain: trpB.
  L-Methionine <=> S-Adenosyl-L-methionine. Orthophosphate + Diphosphate + S-Adenosyl-L-methionine <=> ATP + L-Methionine + H2O (R00177, EC 2.5.1.6). Catalysed by S-adenosylmethionine synthetase: metK (MMB17_13420).
  gamma-Carotene <=> 1'-Hydroxy-gamma-carotene. gamma-Carotene + H2O <=> 1'-Hydroxy-gamma-carotene (R07516, EC 4.2.1.131). Catalysed by carotenoid 1,2-hydratase: MMB17_23910.
  1'-Hydroxy-1',2'-dihydro-beta,psi-caroten-4'-one <=> Thiothece-474. 1'-Hydroxy-1',2'-dihydro-beta,psi-caroten-4'-one + S-Adenosyl-L-methionine <=> Thiothece-474 + S-Adenosyl-L-homocysteine (R12753, EC 2.1.1.210). Catalysed by demethylspheroidene O-methyltransferase: MMB17_23895.
  N6-Hydroxy-L-lysine <=> N6-Acetyl-N6-hydroxy-L-lysine. Acetyl-CoA + N6-Hydroxy-L-lysine <=> CoA + N6-Acetyl-N6-hydroxy-L-lysine (R03168, EC 2.3.1.102). Catalysed by acetyl CoA:N6-hydroxylysine acetyl transferase: MMB17_19565.
  L-Arogenate <=> L-Tyrosine. L-Arogenate + NAD+ <=> L-Tyrosine + CO2 + NADH + H+ (R00732, EC 1.3.1.43). Catalysed by cyclohexadieny/prephenate dehydrogenase: MMB17_02400.
  L-Arogenate <=> L-Phenylalanine. L-Arogenate <=> L-Phenylalanine + H2O + CO2 (R00691, EC 4.2.1.51). Catalysed by prephenate dehydratase: MMB17_12610.
  L-Glutamate + L-Cysteine => gamma-L-Glutamyl-L-cysteine. ATP + L-Glutamate + L-Cysteine <=> ADP + Orthophosphate + gamma-L-Glutamyl-L-cysteine (R00894, EC 6.3.2.2). Catalysed by glutamate---cysteine ligase: MMB17_11975.
  L-Histidine => Hercynine. L-Histidine + 3 S-Adenosyl-L-methionine + H+ <=> Hercynine + 3 S-Adenosyl-L-homocysteine (R01169, EC 2.1.1.44). Catalysed by L-histidine Nalpha-methyltransferase: egtD (MMB17_00100), egtD (MMB17_10630).
  trans,trans-Farnesyl diphosphate <=> di-trans,poly-cis-Undecaprenyl diphosphate. trans,trans-Farnesyl diphosphate + 8 Isopentenyl diphosphate <=> di-trans,poly-cis-Undecaprenyl diphosphate + 8 Diphosphate (R06447, EC 2.5.1.31). Catalysed by undecaprenyl diphosphate synthase: MMB17_10540.
  trans,trans-Farnesyl diphosphate <=> all-trans-Octaprenyl diphosphate. trans,trans-Farnesyl diphosphate + 5 Isopentenyl diphosphate <=> all-trans-Octaprenyl diphosphate + 5 Diphosphate (R09248, EC 2.5.1.90). Catalysed by octaprenyl-diphosphate synthase: MMB17_22725.
  Acyl-carrier protein + Malonyl-CoA <=> Malonyl-[acyl-carrier protein]. Malonyl-CoA + Acyl-carrier protein <=> CoA + Malonyl-[acyl-carrier protein] (R01626, EC 2.3.1.39). Catalysed by [acyl-carrier-protein] S-malonyltransferase: MMB17_21265, fabD (MMB17_24625).
  Acetyl-CoA <=> Malonyl-CoA. ATP + Acetyl-CoA + HCO3- <=> ADP + Orthophosphate + Malonyl-CoA (R00742, EC 6.4.1.2). Catalysed by acetyl-CoA carboxylase, biotin carboxylase subunit: accC (MMB17_21495); acetyl-CoA carboxylase carboxyl transferase subunit alpha: MMB17_04155; acetyl-CoA carboxylase carboxyl transferase subunit beta: accD (MMB17_03675); acetyl-CoA carboxylase biotin carboxyl carrier protein: accB (MMB17_21490).
  Acetate <=> Acetyl-CoA. ATP + Acetate + CoA <=> AMP + Diphosphate + Acetyl-CoA (R00235, EC 6.2.1.1). Catalysed by acetyl-CoA synthetase: acs (MMB17_03385), MMB17_13455.
  cis-beta-D-Glucosyl-2-hydroxycinnamate <=> cis-2-Hydroxycinnamate. cis-beta-D-Glucosyl-2-hydroxycinnamate + H2O <=> cis-2-Hydroxycinnamate + D-Glucose (R04998, EC 3.2.1.21). Catalysed by beta-glucosidase: MMB17_02425.
  Acetaldehyde <=> Acetate. Acetaldehyde + NADP+ + H2O <=> Acetate + NADPH + H+ (R00711, EC 1.2.1.-). Catalysed by aldehyde dehydrogenase: MMB17_02340.
  Malonyl-CoA <=> Dodecanoyl-[acyl-carrier protein]. Malonyl-CoA + Acetyl-CoA <=> Dodecanoyl-[acyl-carrier protein] (R11671). Catalysed by 3-oxoacyl-[acyl-carrier protein] reductase: MMB17_03270, MMB17_12365, MMB17_23760, fabG (MMB17_24620); enoyl-[acyl-carrier protein] reductase I: fabI (MMB17_16800), fabI (MMB17_17975); [acyl-carrier-protein] S-malonyltransferase: MMB17_21265, fabD.
  L-Aspartate <=> Oxaloacetate. L-Aspartate + 2-Oxoglutarate <=> Oxaloacetate + L-Glutamate (R00355, EC 2.6.1.1). Catalysed by aspartate aminotransferase: MMB17_07960.
  Oxaloacetate <=> Phosphoenolpyruvate. ATP + Oxaloacetate <=> ADP + Phosphoenolpyruvate + CO2 (R00341, EC 4.1.1.49). Catalysed by phosphoenolpyruvate carboxykinase (ATP): MMB17_01455.
  Pyruvate <=> Phosphoenolpyruvate. ATP + Pyruvate <=> ADP + Phosphoenolpyruvate (R00200, EC 2.7.1.40). Catalysed by pyruvate kinase: pyk (MMB17_05320), pyk (MMB17_11590).
  Pyruvate <=> Acetyl-CoA. Pyruvate + CoA + NAD+ <=> Acetyl-CoA + CO2 + NADH + H+ (R00209, EC 1.2.1.104). Catalysed by pyruvate dehydrogenase E1 component subunit alpha: pdhA (MMB17_20440); pyruvate dehydrogenase E1 component subunit beta: MMB17_20435; dihydrolipoyl dehydrogenase: MMB17_00260, lpdA; pyruvate dehydrogenase E2 component (dihydrolipoyllysine-residue acetyltransferase): MMB17_20425.
  L-Tyrosine <=> 3-(4-Hydroxyphenyl)pyruvate. L-Tyrosine + 2-Oxoglutarate <=> 3-(4-Hydroxyphenyl)pyruvate + L-Glutamate (R00734, EC 2.6.1.1, 2.6.1.9). Catalysed by aspartate aminotransferase: MMB17_07960; histidinol-phosphate aminotransferase: MMB17_02395.
  Geranylgeranyl diphosphate <=> Phytyl diphosphate. Geranylgeranyl diphosphate + 3 H+ + 3 NADPH <=> Phytyl diphosphate + 3 NADP+ (R02063, EC 1.3.1.83). Catalysed by geranylgeranyl diphosphate/geranylgeranyl-bacteriochlorophyllide a reductase: MMB17_13825.
  all-trans-Neurosporene <=> Chloroxanthin. all-trans-Neurosporene + H2O <=> Chloroxanthin (R07532, EC 4.2.1.131). Catalysed by carotenoid 1,2-hydratase: MMB17_23910.
  Chloroxanthin <=> 3,4-Dihydrospheroidene. Chloroxanthin + S-Adenosyl-L-methionine <=> 3,4-Dihydrospheroidene + S-Adenosyl-L-homocysteine (R07533, EC 2.1.1.210). Catalysed by demethylspheroidene O-methyltransferase: MMB17_23895.
  Chloroxanthin <=> Demethylspheroidene (R07534, EC 1.3.99.27). Catalysed by 1-hydroxycarotenoid 3,4-desaturase: crtI.
  Demethylspheroidene <=> Spheroidene. Demethylspheroidene + S-Adenosyl-L-methionine <=> Spheroidene + S-Adenosyl-L-homocysteine (R07535, EC 2.1.1.210). Catalysed by demethylspheroidene O-methyltransferase: MMB17_23895.
  Spheroidene <=> Hydroxyspheroidene. Spheroidene + H2O <=> Hydroxyspheroidene (R07536, EC 4.2.1.131). Catalysed by carotenoid 1,2-hydratase: MMB17_23910.
  Spheroidenone <=> Hydroxyspheroidenone. Spheroidenone + H2O <=> Hydroxyspheroidenone (R07539, EC 4.2.1.131). Catalysed by carotenoid 1,2-hydratase: MMB17_23910.
  Dimethylallyl diphosphate <=> tRNA containing 6-isopentenyladenosine. Dimethylallyl diphosphate + tRNA adenine <=> Diphosphate + tRNA containing 6-isopentenyladenosine (R01122, EC 2.5.1.75). Catalysed by tRNA dimethylallyltransferase: miaA (MMB17_23480).
  Dimethylallyl diphosphate <=> 1-Hydroxy-2-methyl-2-butenyl 4-diphosphate. Dimethylallyl diphosphate + 2 Oxidized ferredoxin + H2O <=> 1-Hydroxy-2-methyl-2-butenyl 4-diphosphate + 2 Reduced ferredoxin + 2 H+ (R08210, EC 1.17.7.4). Catalysed by 4-hydroxy-3-methylbut-2-en-1-yl diphosphate reductase: ispH.
  Menaquinone <=> Menaquinol. Menaquinone + H+ + NADH <=> Menaquinol + NAD+ (R02964, EC 1.6.5.2). Catalysed by NAD(P)H dehydrogenase (quinone): wrbA (MMB17_15300); NAD(P)H dehydrogenase (quinone): MMB17_06120.
  Phylloquinol <=> Phylloquinone. Phylloquinone + NADH + H+ <=> Phylloquinol + NAD+ (R03816, EC 1.6.5.2). Catalysed by NAD(P)H dehydrogenase (quinone): wrbA; NAD(P)H dehydrogenase (quinone): MMB17_06120.
  Diacetyl <=> (S)-Acetoin. Diacetyl + NADH + H+ <=> (S)-Acetoin + NAD+ (R09078, EC 1.1.1.304). Catalysed by meso-butanediol dehydrogenase / (S,S)-butanediol dehydrogenase / diacetyl reductase: MMB17_18770.
  2-Oxoglutarate <=> Succinyl-CoA. 2-Oxoglutarate + CoA + NAD+ <=> Succinyl-CoA + CO2 + NADH + H+ (R08549, EC 1.2.1.105). Catalysed by 2-oxoglutarate dehydrogenase E1 component: MMB17_20300; dihydrolipoyl dehydrogenase: MMB17_00260, lpdA; 2-oxoglutarate dehydrogenase E2 component (dihydrolipoamide succinyltransferase): odhB (MMB17_20295).
  L-Glutamate <=> 2-Oxoglutarate. 2 L-Glutamate + NADP+ <=> L-Glutamine + 2-Oxoglutarate + NADPH + H+ (R00114, EC 1.4.1.13). Catalysed by glutamate synthase (NADPH) large chain: gltB (MMB17_10855); glutamate synthase (NADPH) small chain: MMB17_10850.
  L-Glutamate <=> L-Glutamyl 5-phosphate. ATP + L-Glutamate <=> ADP + L-Glutamyl 5-phosphate (R00239, EC 2.7.2.11). Catalysed by glutamate 5-kinase: proB (MMB17_00580).
  L-Glutamate <=> N-Acetyl-L-glutamate. Acetyl-CoA + L-Glutamate <=> CoA + N-Acetyl-L-glutamate (R00259, EC 2.3.1.1). Catalysed by glutamate N-acetyltransferase / amino-acid N-acetyltransferase: argJ (MMB17_07145).
  N-Acetyl-L-glutamate <=> N-Acetyl-L-glutamate 5-phosphate. ATP + N-Acetyl-L-glutamate <=> ADP + N-Acetyl-L-glutamate 5-phosphate (R02649, EC 2.7.2.8). Catalysed by acetylglutamate kinase: argB (MMB17_24800).
  Uroporphyrinogen I <=> Coproporphyrinogen I. Uroporphyrinogen I <=> Coproporphyrinogen I + 4 CO2 (R04972, EC 4.1.1.37). Catalysed by uroporphyrinogen decarboxylase: hemE.
  Protoporphyrin <=> Magnesium protoporphyrin. ATP + Protoporphyrin + Magnesium cation + H2O <=> ADP + Orthophosphate + Magnesium protoporphyrin + 2 H+ (R03877, EC 6.6.1.1). Catalysed by magnesium chelatase subunit H: MMB17_13865; magnesium chelatase subunit D: MMB17_13925; magnesium chelatase subunit I: bchI (MMB17_13920).
  Magnesium protoporphyrin <=> Magnesium protoporphyrin monomethyl ester. S-Adenosyl-L-methionine + Magnesium protoporphyrin <=> S-Adenosyl-L-homocysteine + Magnesium protoporphyrin monomethyl ester (R04237, EC 2.1.1.11). Catalysed by magnesium-protoporphyrin O-methyltransferase: bchM (MMB17_13875).
  Magnesium protoporphyrin monomethyl ester <=> 13(1)-Hydroxy-magnesium-protoporphyrin IX 13-monomethyl ester. Magnesium protoporphyrin monomethyl ester + NADPH + H+ + Oxygen <=> 13(1)-Hydroxy-magnesium-protoporphyrin IX 13-monomethyl ester + NADP+ + H2O (R06265, EC 1.14.13.81). Catalysed by magnesium-protoporphyrin IX monomethyl ester (oxidative) cyclase: acsF (MMB17_13905).
  13(1)-Hydroxy-magnesium-protoporphyrin IX 13-monomethyl ester <=> 13(1)-Oxo-magnesium-protoporphyrin IX 13-monomethyl ester. 13(1)-Hydroxy-magnesium-protoporphyrin IX 13-monomethyl ester + NADPH + H+ + Oxygen <=> 13(1)-Oxo-magnesium-protoporphyrin IX 13-monomethyl ester + NADP+ + 2 H2O (R06266, EC 1.14.13.81). Catalysed by magnesium-protoporphyrin IX monomethyl ester (oxidative) cyclase: acsF.
  13(1)-Oxo-magnesium-protoporphyrin IX 13-monomethyl ester <=> Divinylprotochlorophyllide. 13(1)-Oxo-magnesium-protoporphyrin IX 13-monomethyl ester + NADPH + H+ + Oxygen <=> Divinylprotochlorophyllide + NADP+ + 2 H2O (R06267, EC 1.14.13.81). Catalysed by magnesium-protoporphyrin IX monomethyl ester (oxidative) cyclase: acsF.
  Heme <=> Heme O. Heme + H2O + trans,trans-Farnesyl diphosphate <=> Heme O + Diphosphate (R07411, EC 2.5.1.141). Catalysed by heme o synthase: MMB17_03820.
  Heme O <=> Heme A. Heme O + H2O + 2 Acceptor <=> Heme A + 2 Reduced acceptor (R07412, EC 1.17.99.9). Catalysed by heme a synthase: MMB17_17830.
  Heme <=> Biliverdin-IX-delta. Heme + 3 Reduced acceptor + 3 Oxygen <=> Biliverdin-IX-delta + CO + Fe2+ + 3 Acceptor + 3 H2O (R11816, EC 1.14.99.58). Catalysed by heme oxygenase (biliverdin-IX-beta and delta-forming): MMB17_02445.
  3-Phospho-D-glycerate <=> 3-Phospho-D-glyceroyl phosphate. ATP + 3-Phospho-D-glycerate <=> ADP + 3-Phospho-D-glyceroyl phosphate (R01512, EC 2.7.2.3). Catalysed by phosphoglycerate kinase: MMB17_23705.
  3-Phospho-D-glycerate <=> 3-Phosphonooxypyruvate. 3-Phospho-D-glycerate + NAD+ <=> 3-Phosphonooxypyruvate + NADH + H+ (R01513, EC 1.1.1.95). Catalysed by D-3-phosphoglycerate dehydrogenase / 2-oxoglutarate reductase: serA (MMB17_20815).
  L-Serine <=> Pyruvate. L-Serine <=> Pyruvate + Ammonia (R00220, EC 4.3.1.17, 4.3.1.19). Catalysed by L-serine dehydratase: MMB17_21355; threonine dehydratase: ilvA (MMB17_01350).
  L-Serine <=> O-Phospho-L-serine. O-Phospho-L-serine + H2O <=> L-Serine + Orthophosphate (R00582, EC 3.1.3.3). Catalysed by phosphoserine phosphatase: serB (MMB17_23475).
  O-Phospho-L-serine <=> 3-Phosphonooxypyruvate. O-Phospho-L-serine + 2-Oxoglutarate <=> 3-Phosphonooxypyruvate + L-Glutamate (R04173, EC 2.6.1.52). Catalysed by phosphoserine aminotransferase: MMB17_20810.
  L-Cystathionine <=> L-Homocysteine. L-Cystathionine + H2O <=> L-Homocysteine + Ammonia + Pyruvate (R01286, EC 4.4.1.13). Catalysed by cysteine-S-conjugate beta-lyase: metC (MMB17_03535).
  L-Homocysteine <=> L-Methionine. 5-Methyltetrahydrofolate + L-Homocysteine <=> Tetrahydrofolate + L-Methionine (R00946, EC 2.1.1.13). Catalysed by 5-methyltetrahydrofolate--homocysteine methyltransferase: metH (MMB17_05400).
  2-(2'-Methylthio)ethylmalic acid <=> 3-(2'-Methylthio)ethylmalic acid (R08620, EC 4.2.1.170). Catalysed by 3-isopropylmalate/(R)-2-methylmalate dehydratase large subunit: leuC.
  2-Oxo-5-methylthiopentanoic acid <=> Homomethionine. 2-Oxo-5-methylthiopentanoic acid + L-Amino acid <=> Homomethionine + 2-Oxo acid (R08622, EC 2.6.1.-). Catalysed by branched-chain amino acid aminotransferase: MMB17_12325, MMB17_15875.
  D-Glycerate <=> 2-Phospho-D-glycerate. D-Glycerate + ATP <=> 2-Phospho-D-glycerate + ADP (R08572, EC 2.7.1.165). Catalysed by glycerate 2-kinase: MMB17_11575.
  2-Phospho-D-glycerate <=> Phosphoenolpyruvate. 2-Phospho-D-glycerate <=> Phosphoenolpyruvate + H2O (R00658, EC 4.2.1.11). Catalysed by enolase 1/2/3: eno (MMB17_20455).
  2-Phospho-D-glycerate <=> 3-Phospho-D-glycerate (R01518, EC 5.4.2.11). Catalysed by 2,3-bisphosphoglycerate-dependent phosphoglycerate mutase: MMB17_12660.
  Ammonia <=> L-Glutamine. L-Glutamine + H2O <=> L-Glutamate + Ammonia (R00256, EC 3.5.1.2, 6.3.5.5). Catalysed by glutaminase: MMB17_23615; carbamoyl-phosphate synthase large subunit: carB; carbamoyl-phosphate synthase small subunit: carA; phosphoribosylformylglycinamidine synthase subunit PurQ / glutaminase: purQ (MMB17_12415).
  L-Proline <=> (S)-1-Pyrroline-5-carboxylate. L-Proline + NAD+ <=> (S)-1-Pyrroline-5-carboxylate + NADH + H+ (R01248, EC 1.5.1.2). Catalysed by pyrroline-5-carboxylate reductase: proC (MMB17_10365).
  L-Proline <=> (S)-1-Pyrroline-5-carboxylate. L-Proline + NADP+ <=> (S)-1-Pyrroline-5-carboxylate + NADPH + H+ (R01251, EC 1.5.1.2). Catalysed by pyrroline-5-carboxylate reductase: proC.
  L-Proline <=> (S)-1-Pyrroline-5-carboxylate. L-Proline + Quinone <=> (S)-1-Pyrroline-5-carboxylate + Hydroquinone (R01253, EC 1.5.5.2). Catalysed by RHH-type transcriptional regulator, proline utilization regulon repressor / proline dehydrogenase / delta 1-pyrroline-5-carboxylate dehydrogenase: putA (MMB17_07950).
  ATP + Glycerol <=> ADP + sn-Glycerol 3-phosphate (R00847, EC 2.7.1.30). Catalysed by glycerol kinase: glpK (MMB17_22030).
  CDP-diacylglycerol <=> Phosphatidylserine. CDP-diacylglycerol + L-Serine <=> CMP + Phosphatidylserine (R01800, EC 2.7.8.8). Catalysed by CDP-diacylglycerol---serine O-phosphatidyltransferase: MMB17_09045.
  Phosphatidylserine <=> Phosphatidylethanolamine. Phosphatidylserine <=> Phosphatidylethanolamine + CO2 (R02055, EC 4.1.1.65). Catalysed by phosphatidylserine decarboxylase: MMB17_09050.
  Phosphatidate <=> CDP-diacylglycerol. CTP + Phosphatidate <=> Diphosphate + CDP-diacylglycerol (R01799, EC 2.7.7.41). Catalysed by phosphatidate cytidylyltransferase: MMB17_10545.
  Phosphatidate <=> 1-Acyl-sn-glycerol 3-phosphate. Phosphatidate + CoA <=> 1-Acyl-sn-glycerol 3-phosphate + Acyl-CoA (R02241, EC 2.3.1.51). Catalysed by 1-acyl-sn-glycerol-3-phosphate acyltransferase: MMB17_02380.
  1,2-Diacyl-sn-glycerol <=> Phosphatidate. ATP + 1,2-Diacyl-sn-glycerol <=> ADP + Phosphatidate (R02240, EC 2.7.1.107). Catalysed by diacylglycerol kinase (ATP): MMB17_01340.
  Phosphatidylethanolamine <=> Phosphatidyl-N-methylethanolamine. S-Adenosyl-L-methionine + Phosphatidylethanolamine <=> S-Adenosyl-L-homocysteine + Phosphatidyl-N-methylethanolamine (R02056, EC 2.1.1.17). Catalysed by phosphatidylethanolamine/phosphatidyl-N-methylethanolamine N-methyltransferase: MMB17_03165, MMB17_12810, MMB17_15810.
  Phosphatidyl-N-methylethanolamine <=> Phosphatidyl-N-dimethylethanolamine. S-Adenosyl-L-methionine + Phosphatidyl-N-methylethanolamine <=> S-Adenosyl-L-homocysteine + Phosphatidyl-N-dimethylethanolamine (R03424, EC 2.1.1.71). Catalysed by phosphatidylethanolamine/phosphatidyl-N-methylethanolamine N-methyltransferase: MMB17_03165, MMB17_12810, MMB17_15810.
  Phosphatidyl-N-dimethylethanolamine <=> Phosphatidylcholine. S-Adenosyl-L-methionine + Phosphatidyl-N-dimethylethanolamine <=> S-Adenosyl-L-homocysteine + Phosphatidylcholine (R01320, EC 2.1.1.71). Catalysed by phosphatidylethanolamine/phosphatidyl-N-methylethanolamine N-methyltransferase: MMB17_03165, MMB17_12810, MMB17_15810.
  ADP <=> ATP. ATP + NDP <=> ADP + Nucleoside triphosphate (R00331, EC 2.7.4.6). Catalysed by nucleoside-diphosphate kinase: ndk (MMB17_20990).
  L-Glutamate 5-semialdehyde <=> L-Glutamyl 5-phosphate. L-Glutamate 5-semialdehyde + Orthophosphate + NADP+ <=> L-Glutamyl 5-phosphate + NADPH + H+ (R03313, EC 1.2.1.41). Catalysed by glutamate-5-semialdehyde dehydrogenase: MMB17_00575.
  N-Acetyl-L-glutamate 5-semialdehyde <=> N-Acetyl-L-glutamate 5-phosphate. N-Acetyl-L-glutamate 5-semialdehyde + Orthophosphate + NADP+ <=> N-Acetyl-L-glutamate 5-phosphate + NADPH + H+ (R03443, EC 1.2.1.38). Catalysed by N-acetyl-gamma-glutamyl-phosphate reductase: argC (MMB17_17310).
  L-Ornithine <=> Putrescine. L-Ornithine <=> Putrescine + CO2 (R00670, EC 4.1.1.17). Catalysed by ornithine decarboxylase: MMB17_07135, MMB17_12855.
  sn-Glycerol 3-phosphate <=> Glycerone phosphate. sn-Glycerol 3-phosphate + NAD+ <=> Glycerone phosphate + NADH + H+ (R00842, EC 1.1.1.94). Catalysed by glycerol-3-phosphate dehydrogenase (NAD(P)+): MMB17_01465.
  sn-Glycerol 3-phosphate <=> Glycerone phosphate. sn-Glycerol 3-phosphate + NADP+ <=> Glycerone phosphate + NADPH + H+ (R00844, EC 1.1.1.94). Catalysed by glycerol-3-phosphate dehydrogenase (NAD(P)+): MMB17_01465.
  sn-Glycerol 3-phosphate <=> Glycerone phosphate. sn-Glycerol 3-phosphate + FAD <=> Glycerone phosphate + FADH2 (R00848, EC 1.1.5.3). Catalysed by glycerol-3-phosphate dehydrogenase: glpD (MMB17_22035).
  sn-Glycerol 3-phosphate <=> 1-Acyl-sn-glycerol 3-phosphate. Acyl phosphate + sn-Glycerol 3-phosphate <=> 1-Acyl-sn-glycerol 3-phosphate + Orthophosphate (R12241, EC 2.3.1.275). Catalysed by acyl phosphate:glycerol-3-phosphate acyltransferase: plsY (MMB17_03480).
  D-Ribulose 5-phosphate <=> D-Xylulose 5-phosphate (R01529, EC 5.1.3.1). Catalysed by ribulose-phosphate 3-epimerase: rpe (MMB17_00185).
  2-Polyprenyl-6-methoxyphenol <=> 2-Polyprenyl-6-methoxy-1,4-benzoquinone. 2-Polyprenyl-6-methoxyphenol + Oxygen <=> 2-Polyprenyl-6-methoxy-1,4-benzoquinone + H2O (R08773, EC 1.14.13.-). Catalysed by 2-octaprenyl-6-methoxyphenol hydroxylase: MMB17_19720, MMB17_23150.
